Cardiolipin Biosynthesis CL(14:0/18:0/18:1(11Z)/20:3(5Z,8Z,11Z)) (SMP0083018, PW084036)

Organism: Caenorhabditis elegans
Category: Metabolic

Description:
Cardiolipin (CL) is an important component of the inner mitochondrial membrane where it constitutes about 20% of the total lipid composition. It is essential for the optimal function of numerous enzymes that are involved in mitochondrial energy metabolism (Wikipedia). Cardiolipin biosynthesis occurs mainly in the mitochondria, but there also exists an alternative synthesis route for CDP-diacylglycerol that takes place in the endoplasmic reticulum. This second route may supplement this pathway. All membrane-localized enzymes are coloured dark green in the image. First, dihydroxyacetone phosphate (or glycerone phosphate) from glycolysis is used by the cytosolic enzyme glycerol-3-phosphate dehydrogenase [NAD(+)] to synthesize sn-glycerol 3-phosphate. Second, the mitochondrial outer membrane enzyme glycerol-3-phosphate acyltransferase esterifies an acyl-group to the sn-1 position of sn-glycerol 3-phosphate to form 1-acyl-sn-glycerol 3-phosphate (lysophosphatidic acid or LPA). Third, the enzyme 1-acyl-sn-glycerol-3-phosphate acyltransferase converts LPA into phosphatidic acid (PA or 1,2-diacyl-sn-glycerol 3-phosphate) by esterifying an acyl-group to the sn-2 position of the glycerol backbone. PA is then transferred to the inner mitochondrial membrane to continue cardiolipin synthesis. Fourth, magnesium-dependent phosphatidate cytidylyltransferase catalyzes the conversion of PA into CDP-diacylglycerol. Fifth, CDP-diacylglycerol--glycerol-3-phosphate 3-phosphatidyltransferase synthesizes phosphatidylglycerophosphate (PGP). Sixth, phosphatidylglycerophosphatase and protein-tyrosine phosphatase dephosphorylates PGP to form phosphatidylglycerol (PG). Last, cardiolipin synthase catalyzes the synthesis of cardiolipin by transferring a phosphatidyl group from a second CDP-diacylglycerol to PG.

Reactions and transport:
1. NADH + Dihydroxyacetone phosphate + Hydrogen Ion => NAD + Glycerol 3-phosphate; catalysed by Glycerol-3-phosphate dehydrogenase [NAD(+)], cytoplasmic (gpdh-2)
2. Tetradecanoyl-CoA + Glycerol 3-phosphate => Coenzyme A + LPA(14:0/0:0); catalysed by Probable glycerol-3-phosphate acyltransferase, mitochondrial (acl-6)
3. Stearoyl-CoA + LPA(14:0/0:0) => Coenzyme A + PA(14:0/18:0); catalysed by Putative 1-acyl-sn-glycerol-3-phosphate acyltransferase acl-1 (acl-1)
4. Transport: PA(14:0/18:0) [Mitochondrial Outer Membrane] => PA(14:0/18:0) [Mitochondrial Inner Membrane]
5. Cytidine triphosphate + PA(14:0/18:0) => CDP-DG(14:0/18:0) + Pyrophosphate; catalysed by Phosphatidate cytidylyltransferase (cdgs-1); EC 2.7.7.41
6. CDP-DG(14:0/18:0) + Glycerol 3-phosphate => Cytidine monophosphate + PGP(14:0/18:0); catalysed by CDP-diacylglycerol--glycerol-3-phosphate 3-phosphatidyltransferase (pgs-1); EC 2.7.8.5
7. Water + PGP(14:0/18:0) => PG(14:0/18:0) + Phosphate; catalysed by Uncharacterized protein (F13D11.3)
8. CDP-DG(18:1(11Z)/20:3(5Z,8Z,11Z)) + PG(14:0/18:0) => Cytidine monophosphate + CL(14:0/18:0/18:1(11Z)/20:3(5Z,8Z,11Z)); catalysed by Probable cardiolipin synthase (CMP-forming) (crls-1)

Linked pathways:
Glycolysis via Dihydroxyacetone phosphate

Proteins:
Probable glycerol-3-phosphate dehydrogenase 2 (gpdh-2, P34517); Probable cardiolipin synthase (CMP-forming) (crls-1, O01916); Uncharacterized protein (F13D11.3, Q19388); CDP-diacylglycerol--glycerol-3-phosphate 3-phosphatidyltransferase (pgs-1, Q9BL79); Phosphatidate cytidylyltransferase (cdgs-1, P53439); Putative 1-acyl-sn-glycerol-3-phosphate acyltransferase acl-1 (acl-1, Q93841); Probable glycerol-3-phosphate acyltransferase, mitochondrial (acl-6, Q22949)

Metabolites:
CDP-DG(14:0/18:0); CDP-DG(18:1(11Z)/20:3(5Z,8Z,11Z)); CL(14:0/18:0/18:1(11Z)/20:3(5Z,8Z,11Z)); Coenzyme A; Cytidine monophosphate; Cytidine triphosphate; Dihydroxyacetone phosphate; Glycerol 3-phosphate; Hydrogen Ion; LPA(14:0/0:0); NAD; NADH; PA(14:0/18:0); PG(14:0/18:0); PGP(14:0/18:0); Phosphate; Pyrophosphate; Stearoyl-CoA; Tetradecanoyl-CoA; Water